Methionine and cysteine metabolism in Pseudomonas sp HPB0071
Subsystem of AGORA2 Pseudomonas sp HPB0071, a genome-scale metabolic model of Pseudomonas sp HPB0071, version 2.01. It holds 21 reactions and 23 genes.
Reactions are grouped by the subsystem they have in other AGORA2 strains.

1. Adenosylhomocysteinase, EC 3.3.1.1
   S-Adenosyl-L-homocysteine + Water <-> Adenosine + L-homocysteine  (cytoplasm)
   Genes: HMPREF1487_RS05310
   MetaNetX MNXR578

2. O-Acetyl-L-homoserine acetate-lyase, EC 2.5.1.49
   O-Acetyl-L-homoserine + Reduced thioredoxin + thiosulfate(2-) <-> Acetate + proton + L-homocysteine + Sulfite + Oxidized thioredoxin  (cytoplasm)
   Genes: HMPREF1487_RS02055
   MetaNetX MNXR93985

3. cysteine synthase (Thiosulfate), EC 2.5.1.47
   O-Acetyl-L-serine + Reduced thioredoxin + thiosulfate(2-) <-> Acetate + L-cysteine + proton + Sulfite + Oxidized thioredoxin  (cytoplasm)
   Genes: HMPREF1487_RS01200
   MetaNetX MNXR82091

4. Cysteine Transaminase, EC 2.6.1.1, 2.6.1.3
   2-Oxoglutarate + L-cysteine <-> L-glutamate + 3-mercaptopyruvate  (cytoplasm)
   Genes: HMPREF1487_RS18840 or HMPREF1487_RS21250
   KEGG R00896; MetaNetX MNXR96990

5. 2-keto-4-methylthiobutyrate transamination, EC 2.6.1.5, 2.6.1.57
   2-keto-4-methylthiobutyrate + L-glutamate -> 2-Oxoglutarate + L-methionine  (cytoplasm)
   Genes: HMPREF1487_RS14105
   KEGG R07396; MetaNetX MNXR95923

6. Methionine Adenosyltransferase, EC 2.5.1.6
   ATP + Water + L-methionine -> S-Adenosyl-L-methionine + hydrogenphosphate + Diphosphate  (cytoplasm)
   Genes: HMPREF1487_RS07915
   Rhea 21083; KEGG R00177; MetaNetX MNXR101407

7. L-methionine-S-oxide reductase, reversible, EC 1.8.4.13, 1.8.4.14
   L-Methionine Sulfoxide + Reduced thioredoxin <-> Water + L-methionine + Oxidized thioredoxin  (cytoplasm)
   Genes: HMPREF1487_RS01815 or HMPREF1487_RS20930
   MetaNetX MNXR83306

8. 5-MethyltetrahydrofolateL-homocysteine S-methyltransferase, EC 2.1.1.13
   5-Methyltetrahydrofolate + L-homocysteine <-> proton + L-methionine + 5,6,7,8-Tetrahydrofolate  (cytoplasm)
   Genes: HMPREF1487_RS01465
   MetaNetX MNXR3495

9. O-succinylhomoserine lyase (L-cysteine), EC 2.5.1.48
   L-cysteine + O-Succinyl-L-homoserine -> L-cystathionine + proton + Succinate  (cytoplasm)
   Genes: HMPREF1487_RS02055

10. 2-Hydroxy-3-keto-5-methylthiopentenyl-1-phosphate isomerase, EC 5.3.2.5
   2-Hydroxy-3-keto-5-methylthiopentenyl-1-phosphate -> 2,3-diketo-5-methylthio-1-phosphopentane  (cytoplasm)
   Genes: HMPREF1487_RS17425
   MetaNetX MNXR20759

11. Acireductone Synthase (Homo Sapiens)
   2,3-diketo-5-methylthio-1-phosphopentane + Water -> 1,2-Dihydroxy-5-(Methylthio)Pent-1-En-3-One + proton + hydrogenphosphate  (cytoplasm)
   Genes: HMPREF1487_RS17425
   MetaNetX MNXR71471

12. Acireductone Dixoygenase 1 (Homo Sapiens)
   1,2-Dihydroxy-5-(Methylthio)Pent-1-En-3-One + O2 -> 2-keto-4-methylthiobutyrate + Formate + proton  (cytoplasm)
   Genes: HMPREF1487_RS17420
   MetaNetX MNXR81721

13. homoserine O-trans-acetylase, EC 2.3.1.31
   Acetyl-CoA + L-homoserine <-> O-Acetyl-L-homoserine + Coenzyme A  (cytoplasm)
   Genes: HMPREF1487_RS04485
   MetaNetX MNXR3046

14. O-acetylhomoserine (thiol)-lyase, EC 2.5.1.49
   O-Acetyl-L-homoserine + Hydrogen sulfide -> Acetate + proton + L-homocysteine  (cytoplasm)
   Genes: HMPREF1487_RS02055
   MetaNetX MNXR30666

15. L-methionine-R-sulfoxide reductase, EC 1.8.4.14
   L-methionine-R-sulfoxide + Reduced thioredoxin -> Water + L-methionine + Oxidized thioredoxin  (cytoplasm)
   Genes: HMPREF1487_RS01815

16. phosphoadenylyl-sulfate reductase (glutaredoxin), EC 1.8.4.8
   glutaredoxin (reduced) + Phosphoadenosine phosphosulfate -> glutaredoxin (oxidized) + 2 proton + adenosine 3,5-bismonophosphate(4-) + Sulfite  (cytoplasm)
   Genes: HMPREF1487_RS26210 or HMPREF1487_RS08050

17. RE3009C
   Phosphoadenosine phosphosulfate + Reduced thioredoxin -> 2 proton + adenosine 3,5-bismonophosphate(4-) + Sulfite + Oxidized thioredoxin  (cytoplasm)
   Genes: HMPREF1487_RS16315 or HMPREF1487_RS15745 or HMPREF1487_RS10845
   MetaNetX MNXR83571

18. Serine acetyltransferase (EC 2.3.1.30)
   Acetyl-CoA + L-serine -> O-Acetyl-L-serine + Coenzyme A  (cytoplasm)
   Genes: HMPREF1487_RS04745 or HMPREF1487_RS09975
   MetaNetX MNXR4808

19. cysteine synthase, EC 2.5.1.47
   O-Acetyl-L-serine + Hydrogen sulfide -> Acetate + L-cysteine + proton  (cytoplasm)
   Genes: HMPREF1487_RS01200 or HMPREF1487_RS14695
   MetaNetX MNXR30965

20. O-succinylhomoserine lyase (H2S), irreversible, EC 4.2.99.9
   Hydrogen sulfide + O-Succinyl-L-homoserine -> proton + L-homocysteine + Succinate  (cytoplasm)
   Genes: HMPREF1487_RS02055
   MetaNetX MNXR32404

21. L-Serine Ammonia-Lyase Ec:4.3.1.17
   L-serine -> Ammonium + Pyruvate  (cytoplasm)
   Genes: (HMPREF1487_RS11915 and HMPREF1487_RS11915) or HMPREF1487_RS12330
   MetaNetX MNXR84190

Genes: HMPREF1487_RS05310, HMPREF1487_RS02055, HMPREF1487_RS01200, HMPREF1487_RS14695, HMPREF1487_RS18840, HMPREF1487_RS21250, HMPREF1487_RS17420, HMPREF1487_RS17425, HMPREF1487_RS04485, HMPREF1487_RS07915, HMPREF1487_RS01815, HMPREF1487_RS20930, HMPREF1487_RS01465, HMPREF1487_RS26210, HMPREF1487_RS08050, HMPREF1487_RS16315, HMPREF1487_RS15745, HMPREF1487_RS10845, HMPREF1487_RS04745, HMPREF1487_RS09975, HMPREF1487_RS14105, HMPREF1487_RS11915, HMPREF1487_RS12330